SR_BR (itsamit/BovineGut): Reactions with no subsystem (part 3 of 4)
Organism: an organism or community that the file does not name
655 reactions and 398 genes.

- H2O + N-Acyl-L-aspartate <=> L-Aspartate + Carboxylic acid in the c0br. N-Acyl-L-aspartate amidohydrolase (EC 3.5.1.15), encoded by fig|6666666.1104739.peg.375.
- gly-asp-L + H2O <=> Glycine + L-Aspartate in the c0br. aminopeptidase (EC 3.4.13.18), encoded by fig|6666666.1104739.peg.683 or fig|6666666.1104739.peg.1383.
- Gly-Phe + H2O <=> L-Phenylalanine + Glycine in the c0br. Gly-Phe aminopeptidase (EC 3.4.11.2), encoded by fig|6666666.1104739.peg.683 or fig|6666666.1104739.peg.1383.
- L-alanylglycine + H2O <=> L-Alanine + Glycine in the c0br. aminopeptidase (EC 3.4.13.18), encoded by fig|6666666.1104739.peg.683 or fig|6666666.1104739.peg.1383.
- Gly-Tyr + H2O <=> Glycine + L-Tyrosine in the c0br. Gly-Try aminopeptidase (EC 3.4.11.2), encoded by fig|6666666.1104739.peg.683 or fig|6666666.1104739.peg.1383.
- Gly-Gln + H2O <=> Glycine + L-Glutamine in the c0br. aminopeptidase (EC 3.4.13.18), encoded by fig|6666666.1104739.peg.683 or fig|6666666.1104739.peg.1383.
- Gly-Cys + H2O <=> Glycine + L-Cysteine in the c0br. Gly-Cys aminopeptidase (EC 3.4.11.2), encoded by fig|6666666.1104739.peg.683 or fig|6666666.1104739.peg.1383.
- gly-glu-L + H2O <=> L-Glutamate + Glycine in the c0br. methionyl aminopeptidase, encoded by fig|6666666.1104739.peg.683 or fig|6666666.1104739.peg.1383.
- 10-Formyltetrahydrofolate + ATP + L-Glutamate => 10-Formyl-THF-L-glutamate + ADP + Phosphate + H+ in the c0br. 10-Formyltetrahydrofolate:L-glutamate ligase (ADP-forming) (EC 6.3.2.12, 6.3.2.17), encoded by (fig|6666666.1104739.peg.562) and (fig|6666666.1104739.peg.562).
- ala-L-glu-L + H2O <=> L-Glutamate + L-Alanine in the c0br. methionyl aminopeptidase, encoded by fig|6666666.1104739.peg.683 or fig|6666666.1104739.peg.1383.
- 4-Hydroxy-L-glutamate + 2-Oxoglutarate <=> 4-Hydroxy-2-oxoglutarate + L-Glutamate in the c0br. 4-Hydroxy-L-glutamate:2-oxoglutarate aminotransferase (EC 2.6.1.23), encoded by fig|6666666.1104739.peg.1310 or fig|6666666.1104739.peg.1002 or fig|6666666.1104739.peg.744 or fig|6666666.1104739.peg.1702 or fig|6666666.1104739.peg.739 or fig|6666666.1104739.peg.1601.
- ATP + L-Glutamate + H+ <=> L-Glutamyl 1-phosphate + ADP in the c0br. ATP:L-glutamate 1-phosphotransferase (EC 2.7.2.13), encoded by fig|6666666.1104739.peg.390.
- 0.120677 L-Tyrosine + 0.00309647 Zn2+ + DNA replication + 0.0160207 dGTP + 0.154519 L-Phenylalanine + 0.0841036 CTP + 0.010648 Anteisoheptadecanoylcardiolipin (B. subtilis) + 0.135407 GTP + 0.00309647 Mn2+ + 0.200831 L-Asparagine + 0.00309647 Mg + 0.0472019 L-Tryptophan + RNA transcription + 0.00309647 Cu2+ + 0.0908319 UTP + 0.00309647 TPP + 0.375389 L-Leucine + 0.00309647 Cl- + 0.0160207 dCTP + 0.00309647 NAD + 0.00309647 Pyridoxal phosphate + 0.00309647 FAD + 0.00309647 Fe2+ + Protein biosynthesis + 0.00309647 5-Methyltetrahydrofolate + 0.352233 L-Valine + 0.427934 L-Alanine + 0.00309647 Ca2+ + 0.241799 L-Isoleucine + 0.00309647 S-Adenosyl-L-methionine + 0.00309647 Siroheme + 0.00309647 fe3 + 0.010648 Diisoheptadecanoylphosphatidylglycerol + 0.0160207 TTP + 0.010648 Diisoheptadecanoylphosphatidylethanolamine + 0.00309647 Co2+ + 0.00309647 CoA + 0.00309647 Riboflavin + 0.00309647 NADP + 0.010648 Isoheptadecanoylcardiolipin (B. subtilis) + 0.00309647 ACP + 0.0792636 L-Histidine + 0.211073 L-Threonine + 0.00309647 GSH + 0.00309647 10-Formyltetrahydrofolate + 0.00309647 K+ + 0.010648 Phosphatidylglycerol dioctadecanoyl + 0.50987 Glycine + 0.0160207 dATP + 0.200831 L-Aspartate + 0.127801 L-Methionine + 0.010648 Stearoylcardiolipin (B. subtilis) + 0.00309647 Heme + 0.010648 Dianteisoheptadecanoylphosphatidylglycerol + 0.010648 Dianteisoheptadecanoylphosphatidylethanolamine + 0.00309647 Putrescine + 0.00309647 Sulfate + 0.0761465 L-Cysteine + 0.0250106 core oligosaccharide lipid A + 0.179456 L-Serine + 0.184355 L-Proline + 40.1102 ATP + 0.00309647 Calomide + 0.0250106 Bactoprenyl diphosphate + 35.5403 H2O + 0.246697 L-Arginine + 0.219088 L-Glutamate + 0.285438 L-Lysine + 0.219088 L-Glutamine + 0.00309647 Tetrahydrofolate => Biomass + 0.00309647 Cobinamide + 0.00309647 Dimethylbenzimidazole + 40 ADP + 0.484601 PPi + 0.00309647 apo-ACP + 40 H+ in the c0br. GramNegativeBiomass auto biomass, no gene assigned.
- ala-L-Thr-L + H2O <=> L-Threonine + L-Alanine in the c0br. methionyl aminopeptidase, encoded by fig|6666666.1104739.peg.683 or fig|6666666.1104739.peg.1383.
- Ala-Gln + H2O <=> L-Alanine + L-Glutamine in the c0br. aminopeptidase (EC 3.4.13.18), encoded by fig|6666666.1104739.peg.683 or fig|6666666.1104739.peg.1383.
- ala-L-asp-L + H2O <=> L-Alanine + L-Aspartate in the c0br. aminopeptidase (EC 3.4.13.18), encoded by fig|6666666.1104739.peg.683 or fig|6666666.1104739.peg.1383.
- Ala-His + H2O <=> L-Alanine + L-Histidine in the c0br. aminopeptidase (EC 3.4.13.18), encoded by fig|6666666.1104739.peg.683 or fig|6666666.1104739.peg.1383.
- met-L-ala-L + H2O + H+ <=> L-Alanine + L-Methionine in the c0br. methionyl aminopeptidase, encoded by fig|6666666.1104739.peg.683 or fig|6666666.1104739.peg.1383.
- Gly-Met + H2O <=> Glycine + L-Methionine in the c0br. aminopeptidase (EC 3.4.13.18), encoded by fig|6666666.1104739.peg.683 or fig|6666666.1104739.peg.1383.
- Gly-Leu + H2O <=> Glycine + L-Leucine in the c0br. Gly-Leu aminopeptidase (EC 3.4.11.2), encoded by fig|6666666.1104739.peg.683 or fig|6666666.1104739.peg.1383.
- gly-asn-L + H2O <=> L-Asparagine + Glycine in the c0br. methionyl aminopeptidase, encoded by fig|6666666.1104739.peg.683 or fig|6666666.1104739.peg.1383.
- H2O + 2 NAD + L-Histidinol <=> 2 NADH + 3 H+ + L-Histidine in the c0br. L-Histidinol:NAD+ oxidoreductase (EC 1.1.1.23), encoded by fig|6666666.1104739.peg.612.
- ATP + L-Tyrosine + L-Cysteine + 1-deoxy-D-xylulose5-phosphate => 4-Methyl-5--2-phosphoethyl-thiazole + 4-Hydroxy-benzylalcohol + H2O + CO2 + PPi + AMP + L-Alanine + 2 H+ in the c0br. thiazole phosphate synthesis, encoded by unknown genes and (fig|6666666.1104739.peg.539) and (fig|6666666.1104739.peg.1104).
- Amide + H2O <=> NH3 + Carboxylic acid in the c0br. rxn07056 (EC 3.5.1.1, 3.5.1.12, 3.5.1.19), encoded by fig|6666666.1104739.peg.368.
- CoA + fa6 + ATP => AMP + fa6coa + PPi in the c0br. FACOAL160(ISO) (EC 6.2.1.3), encoded by fig|6666666.1104739.peg.255 or fig|6666666.1104739.peg.196 or fig|6666666.1104739.peg.1430 or fig|6666666.1104739.peg.88 or fig|6666666.1104739.peg.260.
- Citrate <=> Isocitrate in the c0br. citrate hydroxymutase (EC 4.2.1.3), encoded by unknown gene and (fig|6666666.1104739.peg.520) and unknown gene and (fig|6666666.1104739.peg.520) and unknown gene.
- => DNA replication in the c0br. DNA replication, encoded by unknown genes and (fig|6666666.1104739.peg.1042) and unknown genes and (fig|6666666.1104739.peg.1027) and unknown gene and (fig|6666666.1104739.peg.1025) and (fig|6666666.1104739.peg.1654 or fig|6666666.1104739.peg.1465 or fig|6666666.1104739.peg.681) and (fig|6666666.1104739.peg.1136) and (fig|6666666.1104739.peg.163) and unknown genes and (fig|6666666.1104739.peg.1139) and unknown gene and (fig|6666666.1104739.peg.805) and (fig|6666666.1104739.peg.363) and unknown gene and (fig|6666666.1104739.peg.1140) and (fig|6666666.1104739.peg.1135) and unknown gene and (fig|6666666.1104739.peg.444 or fig|6666666.1104739.peg.614).
- Guanidinoethyl methyl phosphate + ATP <=> N'-Phosphoguanidinoethyl methyl phosphate + ADP + H+ in the c0br. ATP:guanidinoethyyl-methyl-phosphate phosphotransferase (EC 2.7.3.7), encoded by fig|6666666.1104739.peg.1054.
- 1-Acyl-sn-glycero-3-phosphoethanolamine hexadec-9-enoyl + H2O <=> Glycerophosphoethanolamine + hexadecenoate + H+ in the c0br. Lysophospholipase L1 (2-acylglycerophosphoethanolamine, n-C16:1) (periplasm) (EC 3.1.1.5), encoded by fig|6666666.1104739.peg.1177.
- 2-Acyl-sn-glycero-3-phosphoethanolamine dodecanoyl + H2O <=> H+ + Glycerophosphoethanolamine + ddca in the c0br. Lysophospholipase L2 (2-acylglycerophosphoethanolamine, n-C12:0) (EC 3.1.1.5), encoded by fig|6666666.1104739.peg.1177.
- L-2-Lysophosphatidylethanolamine + H2O <=> H+ + Glycerophosphoethanolamine + octadecenoate in the c0br. Lysophospholipase L1 (2-acylglycerophosphoethanolamine, n-C18:1) (periplasm) (EC 3.1.1.5), encoded by fig|6666666.1104739.peg.1177.
- 2-Acyl-sn-glycero-3-phosphoethanolamine (n-C16:0) + H2O <=> Palmitate + H+ + Glycerophosphoethanolamine in the c0br. Lysophospholipase L2 (2-acylglycerophosphoethanolamine, n-C16:0) (EC 3.1.1.5), encoded by fig|6666666.1104739.peg.1177.
- 1-hexadecanoyl-sn-glycerol 3-phosphate + H2O <=> 2 H+ + Glycerol-3-phosphate + Palmitate in the c0br. Lysophospholipase L1 (2-acylglycerophosphotidate, n-C16:0) (periplasm) (EC 3.1.1.5), encoded by fig|6666666.1104739.peg.1177.
- Glycerol-3-phosphate + CDP-1,2-diisopentadecanoylglycerol <=> Diisopentadecanoylphosphatidylglycerophosphate + CMP in the c0br. isopentadecanoyl-CDPdiacylglycerol:sn-glycerol-3-phosphate 3-phosphatidyltransferase (EC 2.7.8.5), encoded by fig|6666666.1104739.peg.502.
- 2-dodecanoyl-sn-glycerol 3-phosphate + H2O <=> ddca + 2 H+ + Glycerol-3-phosphate in the c0br. Lysophospholipase L2 (2-acylglycerophosphotidate, n-C12:0) (EC 3.1.1.5), encoded by fig|6666666.1104739.peg.1177.
- 1-dodecanoyl-sn-glycerol 3-phosphate + H2O <=> H+ + Glycerol-3-phosphate + ddca in the c0br. Lysophospholipase L1 (2-acylglycerophosphotidate, n-C12:0) (periplasm) (EC 3.1.1.5), encoded by fig|6666666.1104739.peg.1177.
- 2-octadec-11-enoyl-sn-glycerol 3-phosphate + H2O <=> octadecenoate + 2 H+ + Glycerol-3-phosphate in the c0br. Lysophospholipase L2 (2-acylglycerophosphotidate, n-C18:1) (EC 3.1.1.5), encoded by fig|6666666.1104739.peg.1177.
- Glycerophosphoglycerol + H2O <=> Glycerol + H+ + Glycerol-3-phosphate in the c0br. Glycerophosphodiester phosphodiesterase (Glycerophosphoglycerol) (EC 3.1.4.46), encoded by fig|6666666.1104739.peg.1058.
- 1-octadec-11-enoyl-sn-glycerol 3-phosphate + H2O <=> 2 H+ + Glycerol-3-phosphate + octadecenoate in the c0br. Lysophospholipase L1 (2-acylglycerophosphotidate, n-C18:1) (periplasm) (EC 3.1.1.5), encoded by fig|6666666.1104739.peg.1177.
- CDP-1,2-dianteisopentadecanoylglycerol + Glycerol-3-phosphate <=> Dianteisopentadecanoylphosphatidylglycerophosphate + CMP in the c0br. anteisopentadecanoyl-CDPdiacylglycerol:sn-glycerol-3-phosphate 3-phosphatidyltransferase (EC 2.7.8.5), encoded by fig|6666666.1104739.peg.502.
- CDP-1,2-dihexadecanoylglycerol + Glycerol-3-phosphate <=> Phosphatidylglycerophosphate dihexadecanoyl + CMP in the c0br. Phosphatidylglycerol synthase (n-C16:0) (EC 2.7.8.5), encoded by fig|6666666.1104739.peg.502.
- CDP-1,2-dioctadec-11-enoylglycerol + Glycerol-3-phosphate <=> Phosphatidylglycerophosphate dioctadec-11-enoyl + CMP in the c0br. Phosphatidylglycerol synthase (n-C18:1) (EC 2.7.8.5), encoded by fig|6666666.1104739.peg.502.
- 2-octadecanoyl-sn-glycerol 3-phosphate + H2O <=> ocdca + 2 H+ + Glycerol-3-phosphate in the c0br. Lysophospholipase L2 (2-acylglycerophosphotidate, n-C18:0) (EC 3.1.1.5), encoded by fig|6666666.1104739.peg.1177.
- 1-octadecanoyl-sn-glycerol 3-phosphate + H2O <=> H+ + Glycerol-3-phosphate + ocdca in the c0br. Lysophospholipase L1 (2-acylglycerophosphotidate, n-C18:0) (periplasm) (EC 3.1.1.5), encoded by fig|6666666.1104739.peg.1177.
- Glycerol-3-phosphate + CDP-1,2-diisohexadecanoylglycerol <=> Diisohexadecanoylphosphatidylglycerophosphate + CMP in the c0br. isohexadecanoyl-CDPdiacylglycerol:sn-glycerol-3-phosphate 3-phosphatidyltransferase (EC 2.7.8.5), encoded by fig|6666666.1104739.peg.502.
- 2-hexadec-9-enoyl-sn-glycerol 3-phosphate + H2O <=> 2 H+ + Glycerol-3-phosphate + hexadecenoate in the c0br. Lysophospholipase L2 (2-acylglycerophosphotidate, n-C16:1) (EC 3.1.1.5), encoded by fig|6666666.1104739.peg.1177.
- Glycerol-3-phosphate + CDP-1,2-dioctadecanoylglycerol <=> Phosphatidylglycerophosphate dioctadecanoyl + CMP in the c0br. Phosphatidylglycerol synthase (n-C18:0) (EC 2.7.8.5), encoded by fig|6666666.1104739.peg.502.
- 2-hexadecanoyl-sn-glycerol 3-phosphate + H2O <=> 2 H+ + Glycerol-3-phosphate + Palmitate in the c0br. Lysophospholipase L2 (2-acylglycerophosphotidate, n-C16:0) (EC 3.1.1.5), encoded by fig|6666666.1104739.peg.1177.
- Glycerol-3-phosphate + CDP-1,2-ditetradec-7-enoylglycerol <=> Phosphatidylglycerophosphate ditetradec-7-enoyl + CMP in the c0br. Phosphatidylglycerol synthase (n-C14:1) (EC 2.7.8.5), encoded by fig|6666666.1104739.peg.502.
- 2-tetradecanoyl-sn-glycerol 3-phosphate + H2O <=> 2 H+ + Glycerol-3-phosphate + Myristic acid in the c0br. Lysophospholipase L2 (2-acylglycerophosphotidate, n-C14:0) (EC 3.1.1.5), encoded by fig|6666666.1104739.peg.1177.
- Glycerol-3-phosphate + CDP-1,2-dianteisoheptadecanoylglycerol <=> Dianteisoheptadecanoylphosphatidylglycerophosphate + CMP in the c0br. anteisoheptadecanoyl-CDPdiacylglycerol:sn-glycerol-3-phosphate 3-phosphatidyltransferase (EC 2.7.8.5), encoded by fig|6666666.1104739.peg.502.
- Dianteisoheptadecanoylphosphatidylglycerophosphate + H2O => Dianteisoheptadecanoylphosphatidylglycerol + H+ + Phosphate in the c0br. anteisoheptadecanoyl-Phosphatidylglycerophosphate phosphohydrolase (EC 3.1.3.27), encoded by unknown gene.
- 2 Dianteisoheptadecanoylphosphatidylglycerol => Anteisoheptadecanoylcardiolipin (B. subtilis) + Glycerol in the c0br. anteisoheptadecanoyl-cardiolipin synthase, encoded by unknown gene.
- CDP-1,2-ditetradecanoylglycerol + Glycerol-3-phosphate <=> Phosphatidylglycerophosphate ditetradecanoyl + CMP in the c0br. Phosphatidylglycerol synthase (n-C14:0) (EC 2.7.8.5), encoded by fig|6666666.1104739.peg.502.
- CDP-1,2-diisoheptadecanoylglycerol + Glycerol-3-phosphate <=> Diisoheptadecanoylphosphatidylglycerophosphate + CMP in the c0br. isoheptadecanoyl-CDPdiacylglycerol:sn-glycerol-3-phosphate 3-phosphatidyltransferase (EC 2.7.8.5), encoded by fig|6666666.1104739.peg.502.
- H2O + Diisoheptadecanoylphosphatidylglycerophosphate => Diisoheptadecanoylphosphatidylglycerol + Phosphate + H+ in the c0br. isoheptadecanoyl-Phosphatidylglycerophosphate phosphohydrolase (EC 3.1.3.27), encoded by unknown gene.
- 2 Diisoheptadecanoylphosphatidylglycerol => Isoheptadecanoylcardiolipin (B. subtilis) + Glycerol in the c0br. isoheptadecanoyl-cardiolipin synthase, encoded by unknown gene.
- 1-hexadec-9-enoyl-sn-glycerol 3-phosphate + H2O <=> 2 H+ + Glycerol-3-phosphate + hexadecenoate in the c0br. Lysophospholipase L1 (2-acylglycerophosphotidate, n-C16:1) (periplasm) (EC 3.1.1.5), encoded by fig|6666666.1104739.peg.1177.
- Glycerol-3-phosphate + CDP-1,2-diisotetradecanoylglycerol <=> Diisotetradecanoylphosphatidylglycerophosphate + CMP in the c0br. isotetradecanoyl-CDPdiacylglycerol:sn-glycerol-3-phosphate 3-phosphatidyltransferase (EC 2.7.8.5), encoded by fig|6666666.1104739.peg.502.
- 1-tetradecanoyl-sn-glycerol 3-phosphate + H2O <=> H+ + Glycerol-3-phosphate + Myristic acid in the c0br. Lysophospholipase L1 (2-acylglycerophosphotidate, n-C14:0) (periplasm) (EC 3.1.1.5), encoded by fig|6666666.1104739.peg.1177.
- Glycerol-3-phosphate + CDP-1,2-didodecanoylglycerol <=> Phosphatidylglycerophosphate didodecanoyl + CMP in the c0br. Phosphatidylglycerol synthase (n-C12:0) (EC 2.7.8.5), encoded by fig|6666666.1104739.peg.502.
- Glycerol-3-phosphate + CDP-1,2-dihexadec-9-enoylglycerol <=> Phosphatidylglycerophosphate dihexadec-9-enoyl + CMP in the c0br. Phosphatidylglycerol synthase (n-C16:1) (EC 2.7.8.5), encoded by fig|6666666.1104739.peg.502.
- Glycerol-3-phosphate + fa12coa => 1-anteisoheptadecanoyl-sn-glycerol 3-phosphate + CoA in the c0br. anteisoheptadecanoyl-glycerol-3-phosphate O-acyltransferase (EC 2.3.1.15), encoded by unknown gene.
- fa12coa + 1-anteisoheptadecanoyl-sn-glycerol 3-phosphate => H+ + CoA + 1,2-dianteisoheptadecanoyl-sn-glycerol 3-phosphate in the c0br. anteisoheptadecanoyl-1-acylglycerol-3-phosphate O-acyltransferase (EC 2.3.1.51), encoded by unknown gene.
- 1,2-dianteisoheptadecanoyl-sn-glycerol 3-phosphate + CTP <=> CDP-1,2-dianteisoheptadecanoylglycerol + PPi + H+ in the c0br. anteisoheptadecanoyl-phosphatidate cytidylyltransferase (EC 2.7.7.41), encoded by fig|6666666.1104739.peg.266.
- L-Serine + CDP-1,2-dianteisoheptadecanoylglycerol => 2 H+ + Dianteisoheptadecanoylphosphatidylserine + CMP in the c0br. anteisoheptadecanoyl-CDPdiacylglycerol-serine O-phosphatidyltransferase (EC 2.7.8.8), encoded by unknown gene.
- Dianteisoheptadecanoylphosphatidylserine + 2 H+ => Dianteisoheptadecanoylphosphatidylethanolamine + CO2 in the c0br. anteisoheptadecanoyl-phosphatidylserine decarboxylase (EC 4.1.1.65), encoded by unknown gene.
- Glycerol-3-phosphate + fa11coa => 1-isoheptadecanoyl-sn-glycerol 3-phosphate + CoA in the c0br. isoheptadecanoyl-glycerol-3-phosphate O-acyltransferase (EC 2.3.1.15), encoded by unknown gene.
- fa11coa + 1-isoheptadecanoyl-sn-glycerol 3-phosphate => H+ + CoA + 1,2-diisoheptadecanoyl-sn-glycerol 3-phosphate in the c0br. isoheptadecanoyl-1-acylglycerol-3-phosphate O-acyltransferase (EC 2.3.1.51), encoded by unknown gene.
- 1,2-diisoheptadecanoyl-sn-glycerol 3-phosphate + CTP <=> PPi + H+ + CDP-1,2-diisoheptadecanoylglycerol in the c0br. isoheptadecanoyl-phosphatidate cytidylyltransferase (EC 2.7.7.41), encoded by fig|6666666.1104739.peg.266.
- L-Serine + CDP-1,2-diisoheptadecanoylglycerol => Diisoheptadecanoylphosphatidylserine + CMP + 2 H+ in the c0br. isoheptadecanoyl-CDPdiacylglycerol-serine O-phosphatidyltransferase (EC 2.7.8.8), encoded by unknown gene.
- Diisoheptadecanoylphosphatidylserine + 2 H+ => Diisoheptadecanoylphosphatidylethanolamine + CO2 in the c0br. isoheptadecanoyl-phosphatidylserine decarboxylase (EC 4.1.1.65), encoded by unknown gene.
- 2-Acyl-sn-glycero-3-phosphoethanolamine tetradecanoyl + H2O <=> Myristic acid + H+ + Glycerophosphoethanolamine in the c0br. Lysophospholipase L2 (2-acylglycerophosphoethanolamine, n-C14:0) (EC 3.1.1.5), encoded by fig|6666666.1104739.peg.1177.
- 2-Acyl-sn-glycero-3-phosphoethanolamine octadec-11-enoyl + H2O <=> H+ + Glycerophosphoethanolamine + octadecenoate in the c0br. Lysophospholipase L2 (2-acylglycerophosphoethanolamine, n-C18:1) (EC 3.1.1.5), encoded by fig|6666666.1104739.peg.1177.
- 2-Acyl-sn-glycero-3-phosphoethanolamine (n-C18:0) + H2O <=> H+ + Glycerophosphoethanolamine + ocdca in the c0br. Lysophospholipase L2 (2-acylglycerophosphoethanolamine, n-C18:0) (EC 3.1.1.5), encoded by fig|6666666.1104739.peg.1177.
- 1-Acyl-sn-glycero-3-phosphoethanolamine tetradecanoyl + H2O <=> H+ + Glycerophosphoethanolamine + Myristic acid in the c0br. Lysophospholipase L1 (2-acylglycerophosphoethanolamine, n-C14:0) (periplasm) (EC 3.1.1.5), encoded by fig|6666666.1104739.peg.1177.
- 1-Acyl-sn-glycero-3-phosphoethanolamine dodecanoyl + H2O <=> H+ + Glycerophosphoethanolamine + ddca in the c0br. Lysophospholipase L1 (2-acylglycerophosphoethanolamine, n-C12:0) (periplasm) (EC 3.1.1.5), encoded by fig|6666666.1104739.peg.1177.
- 1-Acyl-sn-glycero-3-phosphoethanolamine hexadecanoyl + H2O <=> H+ + Palmitate + Glycerophosphoethanolamine in the c0br. Lysophospholipase L1 (2-acylglycerophosphoethanolamine, n-C16:0) (periplasm) (EC 3.1.1.5), encoded by fig|6666666.1104739.peg.1177.
- 1-Acyl-sn-glycero-3-phosphoglycerol hexadecanoyl + H2O <=> H+ + Palmitate + Glycerophosphoglycerol in the c0br. Lysophospholipase L1 (2-acylglycerophosphoglycerol, n-C16:0) (periplasm) (EC 3.1.1.5), encoded by fig|6666666.1104739.peg.1177.
- 2-Acyl-sn-glycero-3-phosphoglycerol hexadecanoyl + H2O <=> H+ + Palmitate + Glycerophosphoglycerol in the c0br. Lysophospholipase L2 (2-acylglycerophosphoglycerol, n-C16:0) (EC 3.1.1.5), encoded by fig|6666666.1104739.peg.1177.
- 1-Acyl-sn-glycero-3-phosphoglycerol hexadec-9-enoyl + H2O <=> H+ + Glycerophosphoglycerol + hexadecenoate in the c0br. Lysophospholipase L1 (2-acylglycerophosphoglycerol, n-C16:1) (periplasm) (EC 3.1.1.5), encoded by fig|6666666.1104739.peg.1177.
- 2-Acyl-sn-glycero-3-phosphoglycerol dodecanoyl + H2O <=> H+ + ddca + Glycerophosphoglycerol in the c0br. Lysophospholipase L2 (2-acylglycerophosphoglycerol, n-C12:0) (EC 3.1.1.5), encoded by fig|6666666.1104739.peg.1177.
- 1-Acyl-sn-glycero-3-phosphoglycerol dodecanoyl + H2O <=> H+ + ddca + Glycerophosphoglycerol in the c0br. Lysophospholipase L1 (2-acylglycerophosphoglycerol, n-C12:0) (periplasm) (EC 3.1.1.5), encoded by fig|6666666.1104739.peg.1177.
- 1-Acyl-sn-glycero-3-phosphoglycerol octadecanoyl + H2O <=> H+ + ocdca + Glycerophosphoglycerol in the c0br. Lysophospholipase L1 (2-acylglycerophosphoglycerol, n-C18:0) (periplasm) (EC 3.1.1.5), encoded by fig|6666666.1104739.peg.1177.
- 2-Acyl-sn-glycero-3-phosphoglycerol octadecanoyl + H2O <=> H+ + ocdca + Glycerophosphoglycerol in the c0br. Lysophospholipase L2 (2-acylglycerophosphoglycerol, n-C18:0) (EC 3.1.1.5), encoded by fig|6666666.1104739.peg.1177.
- 1-Acyl-sn-glycero-3-phosphoglycerol octadecanoyl + ocdca + H+ => Phosphatidylglycerol dioctadecanoyl + H2O in the c0br. Phospholipase A2 (phosphatidylglycerol, n-C18:0) (periplasm) (EC 3.1.1.4), encoded by unknown gene.
- 2 Phosphatidylglycerol dioctadecanoyl => Stearoylcardiolipin (B. subtilis) + Glycerol in the c0br. stearoyl-cardiolipin synthase, encoded by unknown gene.
- H+ + ocdca + 2-Acyl-sn-glycero-3-phosphoethanolamine (n-C18:0) => phosphatidylethanolamine dioctadecanoyl + H2O in the c0br. Phospholipase A1 (phosphatidylethanolamine, n-C18:0) (periplasm) (EC 3.1.1.32), encoded by unknown gene.
- 1-Acyl-sn-glycero-3-phosphoglycerol tetradec-7-enoyl + H2O <=> H+ + Glycerophosphoglycerol + tetradecenoate in the c0br. Lysophospholipase L1 (2-acylglycerophosphoglycerol, n-C14:1) (periplasm) (EC 3.1.1.5), encoded by fig|6666666.1104739.peg.1177.
- 2-Acyl-sn-glycero-3-phosphoglycerol tetradecanoyl + H2O <=> H+ + Glycerophosphoglycerol + Myristic acid in the c0br. Lysophospholipase L2 (2-acylglycerophosphoglycerol, n-C14:0) (EC 3.1.1.5), encoded by fig|6666666.1104739.peg.1177.
- 2-Acyl-sn-glycero-3-phosphoglycerol octadec-11-enoyl + H2O <=> H+ + Glycerophosphoglycerol + octadecenoate in the c0br. Lysophospholipase L2 (2-acylglycerophosphoglycerol, n-C18:1) (EC 3.1.1.5), encoded by fig|6666666.1104739.peg.1177.
- 1-Acyl-sn-glycero-3-phosphoglycerol tetradecanoyl + H2O <=> H+ + Glycerophosphoglycerol + Myristic acid in the c0br. Lysophospholipase L1 (2-acylglycerophosphoglycerol, n-C14:0) (periplasm) (EC 3.1.1.5), encoded by fig|6666666.1104739.peg.1177.
- 1-Acyl-sn-glycero-3-phosphoglycerol octadec-11-enoyl + H2O <=> H+ + Glycerophosphoglycerol + octadecenoate in the c0br. Lysophospholipase L1 (2-acylglycerophosphoglycerol, n-C18:1) (periplasm) (EC 3.1.1.5), encoded by fig|6666666.1104739.peg.1177.
- 2-Acyl-sn-glycero-3-phosphoglycerol hexadec-9-enoyl + H2O <=> H+ + Glycerophosphoglycerol + hexadecenoate in the c0br. Lysophospholipase L2 (2-acylglycerophosphoglycerol, n-C16:1) (EC 3.1.1.5), encoded by fig|6666666.1104739.peg.1177.
- ATP + CoA + hexadecenoate => Hexadecenoyl-CoA + PPi + AMP in the c0br. fatty-acid--CoA ligase (hexadecenoate), peroxisomal, encoded by fig|6666666.1104739.peg.88 or fig|6666666.1104739.peg.260 or fig|6666666.1104739.peg.1430 or fig|6666666.1104739.peg.196 or fig|6666666.1104739.peg.255.
- 2-Acyl-sn-glycero-3-phosphoethanolamine hexadec-9-enoyl + H2O <=> H+ + Glycerophosphoethanolamine + hexadecenoate in the c0br. Lysophospholipase L2 (2-acylglycerophosphoethanolamine, n-C16:1) (EC 3.1.1.5), encoded by fig|6666666.1104739.peg.1177.
- 1-Acyl-sn-glycero-3-phosphoethanolamine tetradec-7-enoyl + H2O <=> H+ + Glycerophosphoethanolamine + tetradecenoate in the c0br. Lysophospholipase L1 (2-acylglycerophosphoethanolamine, n-C14:1) (periplasm) (EC 3.1.1.5), encoded by fig|6666666.1104739.peg.1177.
- ATP + CoA + octadecenoate => Octadecenoyl-CoA + PPi + AMP in the c0br. fatty-acid--CoA ligase (octadecenoate), encoded by fig|6666666.1104739.peg.255 or fig|6666666.1104739.peg.196 or fig|6666666.1104739.peg.260 or fig|6666666.1104739.peg.88 or fig|6666666.1104739.peg.1430.
- FADH2 + Ubiquinone-8 => FAD + Ubiquinol-8 + H+ in the c0br. succinate dehyrdogenase, encoded by (fig|6666666.1104739.peg.4) and (fig|6666666.1104739.peg.5).
- 1,2-diisohexadecanoyl-sn-glycerol 3-phosphate + CTP <=> CDP-1,2-diisohexadecanoylglycerol + PPi + H+ in the c0br. isohexadecanoyl-phosphatidate cytidylyltransferase (EC 2.7.7.41), encoded by fig|6666666.1104739.peg.266.
- LACT + H2O <=> D-Glucose + Galactose in the c0br. Lactose galactohydrolase (EC 3.2.1.108, 3.2.1.23), encoded by fig|6666666.1104739.peg.1930 or fig|6666666.1104739.peg.1735 or fig|6666666.1104739.peg.1291 or fig|6666666.1104739.peg.1436 or fig|6666666.1104739.peg.1291 or fig|6666666.1104739.peg.1735 or fig|6666666.1104739.peg.1436 or fig|6666666.1104739.peg.1930.
- Maltopentaose + H2O <=> Maltotetraose + D-Glucose in the c0br. Maltodextrin glucosidase (maltopentaose), encoded by fig|6666666.1104739.peg.1279.
- H2O + Maltohexaose <=> D-Glucose + Maltopentaose in the c0br. Maltodextrin glucosidase (maltohexaose), encoded by fig|6666666.1104739.peg.1279.
- H2O + Maltotetraose <=> D-Glucose + Amylotriose in the c0br. Maltodextrin glucosidase (maltotetraose), encoded by fig|6666666.1104739.peg.1279.
- D-Glucose <=> D-Fructose in the c0br. D glucose aldose ketose isomerase (EC 5.3.1.5), encoded by fig|6666666.1104739.peg.1931.
- D-Fructose + ATP <=> ADP + H+ + D-fructose-6-phosphate in the c0br. ATP:D-fructose 6-phosphotransferase (EC 2.7.1.1, 2.7.1.4), encoded by fig|6666666.1104739.peg.570.
- ADP + D-fructose-6-phosphate <=> AMP + 2 H+ + D-fructose-1,6-bisphosphate in the c0br. ADP:D-fructose-6-phosphate 1-phosphotransferase (EC 2.7.1.146), encoded by fig|6666666.1104739.peg.1462.
- D-glucose-6-phosphate <=> D-fructose-6-phosphate in the c0br. D glucose 6 phosphate aldose ketose isomerase (EC 5.3.1.9), encoded by fig|6666666.1104739.peg.1931.
- Maltoheptaose + H2O <=> D-Glucose + Maltohexaose in the c0br. Maltodextrin glucosidase (maltoheptaose), encoded by fig|6666666.1104739.peg.1279.
- alpha-Methyl-D-glucoside + H2O <=> Methanol + D-Glucose in the c0br. beta-glucosidase (methyl-alpha-D-glucoside) (EC 3.2.1.21), encoded by fig|6666666.1104739.peg.1113 or fig|6666666.1104739.peg.1313 or fig|6666666.1104739.peg.1312 or fig|6666666.1104739.peg.1251 or fig|6666666.1104739.peg.1311.
- beta-Methylglucoside + H2O <=> D-Glucose + Methanol in the c0br. beta-glucosidase (EC 3.2.1.21), encoded by fig|6666666.1104739.peg.1113 or fig|6666666.1104739.peg.1313 or fig|6666666.1104739.peg.1311 or fig|6666666.1104739.peg.1251 or fig|6666666.1104739.peg.1312.
- Maltose + Maltohexaose <=> D-Glucose + Maltoheptaose in the c0br. Amylomaltase (maltohexaose) (EC 2.4.1.25), encoded by fig|6666666.1104739.peg.962 or fig|6666666.1104739.peg.1756.
- GA1 + H2O <=> Galactose + GA2 in the c0br. Gal beta1 3GalNAc beta1 4Gal beta1 4Glc beta1 1Cer galactohydrolase (EC 3.2.1.23), encoded by fig|6666666.1104739.peg.1436 or fig|6666666.1104739.peg.1291 or fig|6666666.1104739.peg.1735 or fig|6666666.1104739.peg.1930.
- GM2 + H2O <=> GA2 + Neu5Ac in the c0br. rxn06752 (EC 3.2.1.18), encoded by fig|6666666.1104739.peg.1311 or fig|6666666.1104739.peg.1251 or fig|6666666.1104739.peg.1312 or fig|6666666.1104739.peg.1113 or fig|6666666.1104739.peg.1313.
- Neu5Ac + LacCer <=> GM3 + H2O in the c0br. rxn06394 (EC 3.2.1.18), encoded by fig|6666666.1104739.peg.1312 or fig|6666666.1104739.peg.1311 or fig|6666666.1104739.peg.1251 or fig|6666666.1104739.peg.1113 or fig|6666666.1104739.peg.1313.
- GT1b + H2O <=> GD1b + Neu5Ac in the c0br. rxn03467 (EC 3.2.1.18), encoded by fig|6666666.1104739.peg.1251 or fig|6666666.1104739.peg.1311 or fig|6666666.1104739.peg.1312 or fig|6666666.1104739.peg.1313 or fig|6666666.1104739.peg.1113.
- GM1 + Neu5Ac <=> GD1a + H2O in the c0br. rxn06760 (EC 3.2.1.18), encoded by fig|6666666.1104739.peg.1312 or fig|6666666.1104739.peg.1251 or fig|6666666.1104739.peg.1311 or fig|6666666.1104739.peg.1113 or fig|6666666.1104739.peg.1313.
- Neu5Ac + GT1b <=> GQ1 + H2O in the c0br. Acylneuraminyl hydrolase (EC 3.2.1.18), encoded by fig|6666666.1104739.peg.1312 or fig|6666666.1104739.peg.1311 or fig|6666666.1104739.peg.1251 or fig|6666666.1104739.peg.1313 or fig|6666666.1104739.peg.1113.
- Nucleoside phosphate + ATP <=> NDP + ADP in the c0br. ATP:nucleoside-phosphate phosphotransferase (EC 2.7.4.4), encoded by fig|6666666.1104739.peg.797.
- L-Serine + Homocysteine <=> Cystathionine + H2O in the c0br. L-Serine hydro-lyase (adding homocysteine) (EC 4.2.1.22), encoded by fig|6666666.1104739.peg.718 or fig|6666666.1104739.peg.718.
- 2,6-Dioxo-6-phenylhexanoate + NADP <=> 2,6-Dioxo-6-phenylhexa-3-enoate + NADPH + H+ in the c0br. 2,6-dioxo-6-phenylhexanoate:NADP+ delta2-oxidoreductase (EC 1.3.1.40), encoded by fig|6666666.1104739.peg.535.
- 1,2-ditetradec-7-enoyl-sn-glycerol 3-phosphate + CTP <=> CDP-1,2-ditetradec-7-enoylglycerol + PPi + H+ in the c0br. CDP-diacylglycerol synthetase (n-C14:1) (EC 2.7.7.41), encoded by fig|6666666.1104739.peg.266.
- (R)-Mandelate + NAD <=> Benzoylformate + NADH + H+ in the c0br. rxn02687 (EC 1.1.1.379, 1.2.1.-), encoded by fig|6666666.1104739.peg.1038.
- Riboflavin + NADH + 2 H+ <=> Reduced riboflavin + NAD in the c0br. reduced riboflavin NAD plus oxidoreductase (EC 1.5.1.30, 1.5.1.41), encoded by fig|6666666.1104739.peg.141.
- 8-methyl-3-oxo-nonanoyl-ACP + NADPH + H+ <=> 8-methyl-3-hydroxy-nonanoyl-ACP + NADP in the c0br. 8-methyl-3-oxo-nonanoyl-ACP:NADP+ oxidoreductase (EC 1.1.1.0), encoded by fig|6666666.1104739.peg.1248.
- TTP + NAD <=> dTDP + NADP + H+ in the c0br. NAD kinase (dTTP) (EC 2.7.1.23), encoded by fig|6666666.1104739.peg.328.
- gly-pro-L + H2O => Glycine + L-Proline in the c0br. methionyl aminopeptidase, encoded by fig|6666666.1104739.peg.683 or fig|6666666.1104739.peg.1383.
- fa4 + ATP + CoA => fa4coa + PPi + AMP in the c0br. FACOAL150(anteiso) (EC 6.2.1.3), encoded by fig|6666666.1104739.peg.196 or fig|6666666.1104739.peg.255 or fig|6666666.1104739.peg.88 or fig|6666666.1104739.peg.260 or fig|6666666.1104739.peg.1430.
- 3-Oxooctodecanoyl-ACP + NADPH + H+ <=> 3-Hydroxyoctodecanoyl-ACP + NADP in the c0br. 3-Hydroxyoctodecanoyl-ACP:NADP+ oxidoreductase (EC 1.1.1.0), encoded by fig|6666666.1104739.peg.1248.
- 1,2-diisotetradecanoyl-sn-glycerol 3-phosphate + CTP <=> CDP-1,2-diisotetradecanoylglycerol + PPi + H+ in the c0br. isotetradecanoyl-phosphatidate cytidylyltransferase (EC 2.7.7.41), encoded by fig|6666666.1104739.peg.266.
- L-Lactate + Ubiquinone-8 => Pyruvate + Ubiquinol-8 in the c0br. lactate oxidation (EC 1.1.2.3), encoded by fig|6666666.1104739.peg.590.
- ALCTT + TPP <=> Pyruvate + 2-Hydroxyethyl-ThPP in the c0br. 2-Acetolactate pyruvate-lyase (carboxylating) (EC 2.2.1.6), encoded by (fig|6666666.1104739.peg.1573) and (fig|6666666.1104739.peg.1572).
- D-Arabinose + Pyruvate => KDO in the c0br. 3 deoxy D manno octulosonate D arabinose lyase pyruvate forming (EC 4.1.2.23), encoded by unknown gene.
- SHCHC + Pyruvate + CO2 => 2-Oxoglutarate + Isochorismate + H+ in the c0br. menaquinone biosynthesis protein related (EC 2.5.1.64, 4.1.1.71, 4.1.3.-), encoded by unknown gene.
- N-Methyl-2-oxoglutaramate + H2O <=> Methanamine + 2-Oxoglutarate in the c0br. N-Methyl-2-oxoglutaramate methylamidohydrolase (EC 3.5.1.36), encoded by fig|6666666.1104739.peg.1374.
- CO2 + H+ + Succinyl-CoA + Reducedferredoxin <=> CoA + 2-Oxoglutarate + Oxidizedferredoxin in the c0br. 2-oxoglutarate synthase (rev) (EC 1.2.7.3), no gene assigned.
- NADP + H+ + Reducedferredoxin <=> NADPH + Oxidizedferredoxin in the c0br. Ferredoxin:NADP+ oxidoreductase (EC 1.18.1.2), encoded by fig|6666666.1104739.peg.1814.
- CO2 + Acetyl-CoA + H+ + Reducedferredoxin <=> CoA + Pyruvate + Oxidizedferredoxin in the c0br. pyruvate ferredoxin oxidoreductase (EC 1.2.7.1), no gene assigned.
- N-Methylhexanamide + H2O <=> Hexanoate + Methanamine in the c0br. N-Methylhexanamide amidohydrolase (EC 3.5.1.39), encoded by fig|6666666.1104739.peg.501.
- 2-Oxobutyrate + 2-Hydroxyethyl-ThPP <=> 2-Aceto-2-hydroxybutanoate + TPP in the c0br. (S)-2-Aceto-2-hydroxybutanoate pyruvate-lyase (carboxylating) (EC 2.2.1.6), encoded by (fig|6666666.1104739.peg.1572) and (fig|6666666.1104739.peg.1573).
- Biuret + H2O + H+ <=> Urea + CO2 + NH3 in the c0br. Biuret amidohydrolase (EC 3.5.1.84), encoded by fig|6666666.1104739.peg.1385 or fig|6666666.1104739.peg.859 or fig|6666666.1104739.peg.261.
- 4-methyl-3-oxo-pentanoyl-ACP + NADPH + H+ <=> 4-methyl-3-hydroxy-pentanoyl-ACP + NADP in the c0br. 4-methyl-3-oxo-pentanoyl-ACP:NADP+ oxidoreductase (EC 1.1.1.0), encoded by fig|6666666.1104739.peg.1248.
- 10-methyl-3-oxo-undecanoyl-ACP + NADPH + H+ <=> 10-methyl-3-hydroxy-undecanoyl-ACP + NADP in the c0br. 10-methyl-3-oxo-undecanoyl-ACP:NADP+ oxidoreductase (EC 1.1.1.0), encoded by fig|6666666.1104739.peg.1248.
- Undecaprenyl-diphospho-N-acetylmuramoyl-(N-acetylglucosamine)-L-alanyl-D-glutamyl-L-lysyl-D-alanyl-D-alanine + ATP + NH3 => Undecaprenyl-diphospho-N-acetylmuramoyl-(N-acetylglucosamine)-L-alanyl-D-glutaminyl-L-lysyl-D-alanyl-D-alanine + ADP + Phosphate + H+ in the c0br. Undecaprenyl-diphospho-N-acetylmuramoyl-(N-acetylglucosamine)- (EC 6.3.1.2), encoded by fig|6666666.1104739.peg.606 or fig|6666666.1104739.peg.1521.
- Inositol 1-phosphate <=> D-glucose-6-phosphate in the c0br. myo Inositol 1 phosphate synthase, encoded by fig|6666666.1104739.peg.1031.
- dATP + GMP + H+ <=> dADP + GDP in the c0br. guanylate kinase (GMP:dATP), encoded by fig|6666666.1104739.peg.797.
- 5beta-Cholestane-3alpha,7alpha,26-triol + NAD <=> 3alpha,7alpha-Dihydroxy-5beta-cholestan-26-al + NADH + H+ in the c0br. rxn03282 (EC 1.1.1.1), encoded by fig|6666666.1104739.peg.953.